Cardiolipin Biosynthesis CL(a-13:0/i-20:0/i-20:0/i-12:0)[rac] (PW555236)

Organism: Mus musculus
Category: Metabolic
Propagated by homology from PW499207

Summary
Cardiolipin (CL) is an important component of the inner mitochondrial membrane where it constitutes about 20% of the total lipid composition. It is essential for the optimal function of numerous enzymes that are involved in mitochondrial energy metabolism (Wikipedia). Cardiolipin biosynthesis occurs mainly in the mitochondria, but there also exists an alternative synthesis route for CDP-diacylglycerol that takes place in the endoplasmic reticulum. This second route may supplement this pathway. All membrane-localized enzymes are coloured dark green in the image. First, dihydroxyacetone phosphate (or glycerone phosphate) from glycolysis is used by the cytosolic enzyme glycerol-3-phosphate dehydrogenase [NAD(+)] to synthesize sn-glycerol 3-phosphate. Second, the mitochondrial outer membrane enzyme glycerol-3-phosphate acyltransferase esterifies an acyl-group to the sn-1 position of sn-glycerol 3-phosphate to form 1-acyl-sn-glycerol 3-phosphate (lysophosphatidic acid or LPA). Third, the enzyme 1-acyl-sn-glycerol-3-phosphate acyltransferase converts LPA into phosphatidic acid (PA or 1,2-diacyl-sn-glycerol 3-phosphate) by esterifying an acyl-group to the sn-2 position of the glycerol backbone. PA is then transferred to the inner mitochondrial membrane to continue cardiolipin synthesis. Fourth, magnesium-dependent phosphatidate cytidylyltransferase catalyzes the conversion of PA into CDP-diacylglycerol. Fifth, CDP-diacylglycerol--glycerol-3-phosphate 3-phosphatidyltransferase synthesizes phosphatidylglycerophosphate (PGP). Sixth, phosphatidylglycerophosphatase and protein-tyrosine phosphatase dephosphorylates PGP to form phosphatidylglycerol (PG). Last, cardiolipin synthase catalyzes the synthesis of cardiolipin by transferring a phosphatidyl group from a second CDP-diacylglycerol to PG. It requires a divalent metal cation cofactor.

Reactions among these elements
1. Dihydroxyacetone phosphate + NADH => Glycerol 3-phosphate + NAD; enzyme: Glycerol-3-phosphate dehydrogenase [NAD(+)], cytoplasmic (Gpd1)
2. Anteisotridecanoyl-CoA + Glycerol 3-phosphate => Coenzyme A + LysoPA(a-13:0/0:0); enzyme: Glycerol-3-phosphate acyltransferase
3. LysoPA(a-13:0/0:0) + Isoeicosanoyl-CoA => PA(a-13:0/i-20:0) + Coenzyme A; enzyme: 1-Acyl-sn-glycerol-3-phosphate acyltransferase epsilon
4. Cytidine triphosphate + PA(a-13:0/i-20:0) => Pyrophosphate + CDP-DG(a-13:0/i-20:0); enzyme: Phosphatidate cytidylyltransferase 2
5. CDP-DG(a-13:0/i-20:0) + Glycerol 3-phosphate => PGP(a-13:0/i-20:0) + Cytidine monophosphate; enzyme: CDP-diacylglycerol--glycerol-3-phosphate 3-phosphatidyltransferase, mitochondrial

Proteins
Glycerol-3-phosphate dehydrogenase [NAD(+)], cytoplasmic (Gpd1, P13707); Glycerol-3-phosphate dehydrogenase [NAD(+)], cytoplasmic (Gpd1, Q5DTS5); 1-Acyl-sn-glycerol-3-phosphate acyltransferase epsilon (Agpat5, Q9D1E8); 1-acyl-sn-glycerol-3-phosphate acyltransferase epsilon (Agpat5, Q8CGN6); Phosphatidate cytidylyltransferase 2 (Cds2, Q99L43); Phosphatidate cytidylyltransferase 2 (Cds2, Q6NSU1); CDP-diacylglycerol--glycerol-3-phosphate 3-phosphatidyltransferase, mitochondrial (Pgs1, Q8BHF7); CDP-diacylglycerol--glycerol-3-phosphate 3-phosphatidyltransferase, mitochondrial (Pgs1, Q8R4R7); Phosphatidylglycerophosphatase and protein-tyrosine phosphatase 1 (Ptpmt1, Q66GT5); Phosphatidylglycerophosphatase and protein-tyrosine phosphatase 1 (Ptpmt1, Q9D622); Glycerol-3-phosphate acyltransferase; Cardiolipin synthase

Genes in the diagram
Gpam, Crls1

Metabolites
Anteisotridecanoyl-CoA; CDP-DG(a-13:0/i-20:0); CDP-DG(i-20:0/i-12:0); Coenzyme A; Cytidine monophosphate; Cytidine triphosphate; Dihydroxyacetone phosphate; Glycerol 3-phosphate; Hydrogen Ion; Isoeicosanoyl-CoA; LysoPA(a-13:0/0:0); NAD; NADH; PA(a-13:0/i-20:0); PG(16:0/16:0); PGP(a-13:0/i-20:0); Phosphate; Pyrophosphate; Water